RNA degradation - Rhizobium leguminosarum bv. trifolii WSM2304
KEGG pathway rlt03018
Organism: Rhizobium leguminosarum bv. trifolii WSM2304 (Prokaryotes > Bacteria > Alphaproteobacteria > Rhizobium)
Projected from a reference pathway through KEGG orthologs, so not all of it need apply to this organism.
Only part of this genome's gene assignments is listed here.
Class: Genetic Information Processing > Folding, sorting and degradation

Genes
  Rleg2_1098: Polyphosphate kinase [K00937; EC 2.7.4.1]
  Rleg2_4062: Polyribonucleotide nucleotidyltransferase [K00962; EC 2.7.7.8]
  Rleg2_2789: Polynucleotide adenylyltransferase region [K00970; EC 2.7.7.19]
  Rleg2_1601: Phosphopyruvate hydratase [K01689; EC 4.2.1.11]
  Rleg2_2702: ATP-dependent DNA helicase RecQ [K03654; EC 5.6.2.4]
  Rleg2_1632: RNA chaperone Hfq [K03666]
  Rleg2_4096: chaperone protein DnaK [K04043]
  Rleg2_0470: chaperonin GroEL [K04077; EC 5.6.1.7]
  Rleg2_1826: DEAD/DEAH box helicase domain protein [K05592; EC 5.6.2.7]
  Rleg2_1302: ribonuclease, Rne/Rng family [K08300; EC 3.1.26.12]
  Rleg2_2896: DEAD/DEAH box helicase domain protein [K11927; EC 5.6.2.7]
  Rleg2_1294: ribonuclease R [K12573; EC 3.1.13.1]
  Rleg2_0166: protein of unknown function DUF344 [K22468; EC 2.7.4.34]
  Rleg2_4042: protein of unknown function DUF344 [K22468; EC 2.7.4.34]
  Rleg2_4575: protein of unknown function DUF344 [K22468; EC 2.7.4.34]
